Porphyrin and Chlorophyll Metabolism in Pseudomonas putida KT2440
Subsystem of iJN746 (SBRG/bigg_models), a genome-scale metabolic model of Pseudomonas putida KT2440. It holds 34 reactions and 32 genes.

- NADPH + H+ + L-Glutamyl-tRNA(Glu) -> NADP+ + L-Glutamate 1-semialdehyde + tRNA (Glu) in the cytosol. Glutamyl-tRNA reductase (EC 1.2.1.70), encoded by PP_0732.
- L-Glutamate 1-semialdehyde -> 5-Amino-4-oxopentanoate in the cytosol. G1SATi, encoded by PP_4784.
- 2 5-Amino-4-oxopentanoate -> H+ + 2 H2O + Porphobilinogen in the cytosol. Porphobilinogen synthase (EC 4.2.1.24), encoded by (PP_3322) or (PP_2913).
- H2O + 4 Porphobilinogen -> 4 Ammonium + Hydroxymethylbilane in the cytosol. Hydroxymethylbilane synthase (EC 2.5.1.61, 4.3.1.8), encoded by PP_0186.
- Hydroxymethylbilane -> H2O + Uroporphyrinogen III in the cytosol. Uroporphyrinogen-III synthase (EC 4.2.1.75), encoded by PP_0187.
- Uroporphyrinogen III + 2 S-Adenosyl-L-methionine -> 2 S-Adenosyl-L-homocysteine + dihydrosirohydrochlorin + H+ in the cytosol. Uroporphyrinogen methyltransferase (EC 2.1.1.107), encoded by (PP_3999) or (PP_2090).
- dihydrosirohydrochlorin + S-Adenosyl-L-methionine -> S-Adenosyl-L-homocysteine + Precorrin 3 A + H+ in the cytosol. Precorrin-2 C20-methyltransferase (EC 2.1.1.130), encoded by PP_4827.
- H+ + Precorrin 3 A + 0.5 O2 -> Precorrin 3B in the cytosol. Precorrin 3A + Oxygen <=> Precorrin 3B, encoded by PP_4829.
- S-Adenosyl-L-methionine + Precorrin 3B -> S-Adenosyl-L-homocysteine + Precorrin 4 + 3 H+ in the cytosol. Precorrin-3B C17-methyltransferase (EC 2.1.1.131), encoded by PP_4826.
- S-Adenosyl-L-methionine + Precorrin 4 -> S-Adenosyl-L-homocysteine + H+ + Precorrin 5 in the cytosol. Precorrin-4 C11-methyltransferase (EC 2.1.1.133), encoded by PP_3410.
- S-Adenosyl-L-methionine + H2O + Precorrin 5 -> S-Adenosyl-L-homocysteine + H+ + Acetate + Precorrin 6A in the cytosol. Precorrin 5 <=> Precorrin 6X (EC 2.1.1.152), encoded by PP_3763.
- NADPH + H+ + Precorrin 6A -> NADP+ + Precorrin 6B in the cytosol. Precorrin-6A reductase (EC 1.3.1.54), encoded by PP_4832.
- 2 S-Adenosyl-L-methionine + Precorrin 6B -> 2 S-Adenosyl-L-homocysteine + Precorrin 8 + CO2 + 2 H+ in the cytosol. Precorrin-6Y C5,15-methyltransferase (decarboxylating) (EC 2.1.1.132), encoded by PP_4830.
- H+ + Precorrin 8 -> Hydrogenobyrinate in the cytosol. Precorrin-8X methylmutase (EC 5.4.99.61), encoded by PP_4828.
- H2O + 2 ATP + Hydrogenobyrinate + 2 L-Glutamine -> Hydrogenobyrinate a,c diamide + 2 ADP + 2 L-Glutamate + H+ + Diphosphate in the cytosol. Hydrogenobyrinate  <=> Hydrogenobyrinate a,c diamide, encoded by PP_1673.
- ATP + Co2+ + H2O + Hydrogenobyrinate a,c diamide -> ADP + Phosphate + Cob(II)yrinate a,c diamide + 2 H+ in the cytosol. Cobaltochelatase (EC 6.6.1.2), encoded by PP_3507.
- NADH + 2 Cob(II)yrinate a,c diamide -> H+ + 2 Cob(I)yrinate a,c diamide + NAD+ in the cytosol. Cob(II)yrinic acid a,c-diamide reductase, encoded by PP_1674.
- H+ + Cob(I)yrinate a,c diamide + ATP -> Inorganic triphosphate + Adenosyl cobyrinate diamide in the cytosol. Cob(I)yrinic acid a,c-diamide adenosyltransferase (EC 2.5.1.17), encoded by PP_1672.
- Adenosyl cobyrinate diamide + 4 ATP + 4 H2O + 4 L-Glutamine -> 4 ADP + 4 L-Glutamate + 4 Phosphate + adenosyl-cobyric acid + 4 H+ in the cytosol. Adenosylcobyric acid synthase (glutamine-hydrolysing) (EC 6.3.5.10), encoded by PP_1677.
- adenosyl-cobyric acid + 1-Aminopropan-2-ol + ATP -> ADP + Adenosyl cobinamide + Phosphate + H+ in the cytosol. Adenosylcobinamide-phosphate synthase (EC 6.3.1.10), encoded by (PP_1676) and (PP_1675).
- Adenosyl cobinamide + ATP -> ADP + H+ + Adenosyl cobinamide phosphate in the cytosol. Adenosyl cobinamide kinase (EC 2.7.1.156), encoded by PP_1678.
- H+ + Adenosyl cobinamide phosphate + GTP -> Adenosine-GDP-cobinamide + Diphosphate in the cytosol. Adenosyl cobinamide phosphate guanyltransferase (EC 2.7.7.62), encoded by PP_1678.
- N1-(alpha-D-ribosyl)-5,6-dimethylbenzimidazole + Adenosine-GDP-cobinamide -> Adenosylcobalamin + H+ + GMP in the cytosol. Adenosylcobalamin 5'-phosphate synthase (EC 2.7.8.26), encoded by PP_1681.
- D-1-Aminopropan-2-ol O-phosphate + ATP + adenosyl-cobyric acid -> Phosphate + Adenosyl cobinamide phosphate + H+ + ADP in the cytosol. Adenosylcobinamide-phosphate synthase (EC 6.3.1.10), encoded by (PP_1676) and (PP_1675).
- dihydrosirohydrochlorin + NAD+ -> NADH + H+ + sirohydrochlorin in the cytosol. Sirohydrochlorin dehydrogenase (NAD) (EC 1.3.1.76), encoded by PP_3999.
- Fe2+ + sirohydrochlorin -> Siroheme + 3 H+ in the cytosol. Sirohydrochlorin ferrochelatase (EC 4.99.1.4), encoded by PP_3999.
- 4 H+ + Uroporphyrinogen III -> Coproporphyrinogen III + 4 CO2 in the cytosol. Uroporphyrinogen decarboxylase (uroporphyrinogen III) (EC 4.1.1.37), encoded by PP_5074.
- O2 + 2 H+ + Coproporphyrinogen III -> Protoporphyrinogen IX + 2 CO2 + 2 H2O in the cytosol. Coproporphyrinogen oxidase (O2 required) (EC 1.3.3.3), encoded by PP_0073.
- Protoporphyrinogen IX + 1.5 O2 -> 3 H2O + Protoporphyrin in the cytosol. Protoporphyrinogen oxidase (aerobic) (EC 1.3.3.4), no gene assigned.
- Fe2+ + Protoporphyrin -> Protoheme + 2 H+ in the cytosol. Ferrochelatase (EC 4.99.1.1), encoded by PP_0744.
- Farnesyl diphosphate + H2O + Protoheme -> Heme O + Diphosphate in the cytosol. Heme O synthase (EC 2.5.1.-), encoded by (PP_0816) or (PP_0110).
- 2 S-Adenosyl-L-methionine + Coproporphyrinogen III -> Protoporphyrinogen IX + 2 CO2 + 2 5'-Deoxyadenosine + 2 L-Methionine in the cytosol. Oxygen Independent coproporphyrinogen-III oxidase (EC 1.3.98.3, 1.3.99.22), encoded by PP_4264.
- H2O + N1-(5-Phospho-alpha-D-ribosyl)-5,6-dimethylbenzimidazole -> Phosphate + N1-(alpha-D-ribosyl)-5,6-dimethylbenzimidazole in the cytosol. Alpha-ribazole 5-phosphate phosphatase (EC 3.1.3.73), encoded by PP_1680.
- 4 H+ + Uroporphyrinogen I -> 4 CO2 + Coproporphyrinogen I in the cytosol. Uroporphyrinogen decarboxylase (uroporphyrinogen I) (EC 4.1.1.37), encoded by PP_5074.

Genes: PP_1678, PP_1676, PP_1675, PP_1677, PP_1681, PP_3507, PP_0073, PP_4264, PP_1672, PP_1674, PP_0744, PP_4784, PP_0732, PP_0816, PP_0110, PP_0186, PP_3410, PP_4826, PP_4827, PP_4832, PP_4830, PP_4828, PP_3322, PP_2913, PP_4829, PP_3763, PP_1673, PP_1680, PP_3999, PP_2090, PP_0187, PP_5074